Ligilactobacillus_salivarius_MAG_01__testmultiplegenomes.RAST.fbamodel (TheMEMOLab/SalmonMicrobialGenomeAtlas_SMGA): Arginine and proline metabolism
Organism: Ligilactobacillus salivarius
11 reactions and 15 genes.
The model file names no subsystems; reactions are grouped by the subsystem or pathway that their identifiers have in BiGG, VMH, KEGG or MetaCyc, so a group may be only a fragment of its pathway.

1. ATP:L-glutamate 5-phosphotransferase (rxn00179_c0), EC 2.7.2.11
   ATP + L-Glutamate => ADP + L-Glutamyl 5-phosphate  (cytosol_0)
   Genes: Ligilactobacillus_salivarius_MAG_01__testmultiplegenomes.RAST.CDS.1641

2. L glutamate 5 semialdehyde NADP plus 5 oxidoreductase phosphorylating (rxn02373_c0), EC 1.2.1.41
   NADPH + H+ + L-Glutamyl 5-phosphate => NADP + Phosphate + L-Glutamate5-semialdehyde  (cytosol_0)
   Genes: Ligilactobacillus_salivarius_MAG_01__testmultiplegenomes.RAST.CDS.1642

3. L-glutamate 5-semialdehyde dehydratase (spontaneous) (rxn02374_c0)
   L-Glutamate5-semialdehyde => H2O + H+ + 1-Pyrroline-5-carboxylate  (cytosol_0)
   Genes: unknown gene

4. L-Proline:NADP+ 5-oxidoreductase (rxn00931_c0), EC 1.5.1.2
   NADP + L-Proline <=> NADPH + 2 H+ + 1-Pyrroline-5-carboxylate  (cytosol_0)
   Genes: Ligilactobacillus_salivarius_MAG_01__testmultiplegenomes.RAST.CDS.1094

5. L-Proline:NAD+ 5-oxidoreductase (rxn00929_c0), EC 1.5.1.2
   NAD + L-Proline <=> NADH + 2 H+ + 1-Pyrroline-5-carboxylate  (cytosol_0)
   Genes: Ligilactobacillus_salivarius_MAG_01__testmultiplegenomes.RAST.CDS.1094

6. Acetyl-CoA:L-glutamate N-acetyltransferase (rxn00192_c0), EC 2.3.1.1
   Acetyl-CoA + L-Glutamate => CoA + H+ + N-Acetyl-L-glutamate  (cytosol_0)
   Genes: Ligilactobacillus_salivarius_MAG_01__testmultiplegenomes.RAST.CDS.1064 or Ligilactobacillus_salivarius_MAG_01__testmultiplegenomes.RAST.CDS.432 or Ligilactobacillus_salivarius_MAG_01__testmultiplegenomes.RAST.CDS.1065 or Ligilactobacillus_salivarius_MAG_01__testmultiplegenomes.RAST.CDS.1063 or Ligilactobacillus_salivarius_MAG_01__testmultiplegenomes.RAST.CDS.1502 or Ligilactobacillus_salivarius_MAG_01__testmultiplegenomes.RAST.CDS.1285

7. 4-Guanidinobutanamide amidohydrolase (rxn02275_c0), EC 3.5.1.4
   H2O + 4-Guanidinobutanamide => NH3 + 4-Guanidinobutanoate  (cytosol_0)
   Genes: Ligilactobacillus_salivarius_MAG_01__testmultiplegenomes.RAST.CDS.121

8. N2-Acetyl-L-ornithine amidohydrolase (rxn00469_c0), EC 3.5.1.14, 3.5.1.16
   H2O + N-Acetylornithine <=> Acetate + Ornithine  (cytosol_0)
   Genes: Ligilactobacillus_salivarius_MAG_01__testmultiplegenomes.RAST.CDS.1582

9. N-acetyl-L-citrulline amidohydrolase (rxn15972_c0), EC 3.5.1.16
   H2O + N-Acetyl-L-citrulline <=> Acetate + Citrulline  (cytosol_0)
   Genes: Ligilactobacillus_salivarius_MAG_01__testmultiplegenomes.RAST.CDS.1582

10. L ornithine carboxy lyase putrescine forming (rxn00470_c0), EC 4.1.1.17
   Ornithine + H+ => CO2 + Putrescine  (cytosol_0)
   Genes: Ligilactobacillus_salivarius_MAG_01__testmultiplegenomes.RAST.CDS.1739 or Ligilactobacillus_salivarius_MAG_01__testmultiplegenomes.RAST.CDS.1828 or Ligilactobacillus_salivarius_MAG_01__testmultiplegenomes.RAST.CDS.18

11. L ornithine ammonia lyase cyclizing L proline forming (rxn00471_c0), EC 4.3.1.12
   Ornithine => NH3 + L-Proline  (cytosol_0)
   Genes: Ligilactobacillus_salivarius_MAG_01__testmultiplegenomes.RAST.CDS.373